iJNP4SB_ME (SBGlab/PET2PHA): Alternate Carbon and Nitrogen source Hydroxy proline metabolism
Organism: Pseudomonas putida KT2440
3 reactions and 3 genes.

- trans 4 Hydroxy L proline <-> cis 4 Hydroxy D proline in the cytosol. 4 hydroxyproline epimerase, encoded by PP_1258.
- cis 4 Hydroxy D proline + 2 Ferricytochrome_c -> H + 1 pyrroline 4 hydroxy 2 carboxylate + 2 Ferrocytochrome_c in the cytosol. cis 4 hydroxy D proline oxidase, encoded by PP_1255.
- H2O + H + 1 pyrroline 4 hydroxy 2 carboxylate -> 2 5 Dioxopentanoate + Ammonium in the cytosol. 1 Pyrroline 4 hydroxy 2 carboxylate aminohydrolase decyclizing, encoded by PP_1257.